Pentose phosphate pathway in an organism or community that the file does not name
Subsystem of AAA027E14_SEED_model (celawson87/reverseEcology), a genome-scale metabolic model of an organism or community that the file does not name. It holds 3 reactions and 3 genes.
The model file names no subsystems; reactions are grouped by the subsystem or pathway that their identifiers have in BiGG, VMH, KEGG or MetaCyc, so a group may be only a fragment of its pathway.

reaction | equation | compartment | EC | gene rule | PMID
rxn01116_c0: D-Ribulose-5-phosphate 3-epimerase | D-Ribulose5-phosphate <-> D-Xylulose5-phosphate | cytosol_0 | 5.1.3.1 | AAA027E14_CDS_502 | -
rxn01107_c0: D-Glucono-1,5-lactone lactonohydrolase | H2O + Gluconolactone -> H+ + GLCN | cytosol_0 | 3.1.1.17 | AAA027E14_CDS_31 | -
rxn00784_c0: 2-Deoxy-D-ribose-5-phosphate acetaldehyde-lyase | deoxyribose-5-phosphate <-> Glyceraldehyde3-phosphate + Acetaldehyde | cytosol_0 | 4.1.2.4 | AAA027E14_CDS_492 | -

Genes: AAA027E14_CDS_502, AAA027E14_CDS_31, AAA027E14_CDS_492